One subsystem of SRR9205921.asm1 (Gibbons-Lab/2021_microbiome_course_data), a genome-scale metabolic model of an organism or community that the file does not name: 3 reactions and 2 genes.
The model file names no subsystems; reactions are grouped by the subsystem or pathway that their identifiers have in BiGG, VMH, KEGG or MetaCyc, so a group may be only a fragment of its pathway.

1. 4 amino 5 hydroxymethyl 2 methylpyrimidine synthetase
   5-amino-1-(5-phospho-D-ribosyl)imidazole + 2 H+ => 4-Amino-5-hydroxymethyl-2-methylpyrimidine + Glycolaldehyde + Phosphate  (cytosol)
   Genes: k141_15_10

2. Thiamine diphosphokinase, EC 2.7.6.2
   ATP + Thiamin => AMP + H+ + Thiamine diphosphate  (cytosol)
   Genes: k141_101_69

3. Thiaminase, EC 3.5.99.2
   H2O + Thiamin => 4-Amino-5-hydroxymethyl-2-methylpyrimidine + 4-Methyl-5-(2-hydroxyethyl)-thiazole + H+  (cytosol)

Genes: k141_15_10, k141_101_69

Subsystem: Thiamine metabolism